filtered-Reactions.tbl (DriesClose/Validation-PaRMMoSaHN): fatty acid biosynthesis initiation I
Organism: an organism or community that the file does not name
11 reactions and 5 genes.

1. Acetyl-CoA carbon-dioxide ligase (rxn05321_c0), EC 2.1.3.15
   Acetyl-CoA + carboxybiotin => Malonyl-CoA + BIOT  (cytosol)
   Genes: BCPNCO_18215

2. Octanoyl-[acyl-carrier protein]:malonyl-[acyl-carrier-protein] C-acyltransferase (decarboxylating) (rxn05343_c0), EC 2.3.1.179, 2.3.1.41
   H+ + Octanoyl-ACP + Malonyl-acyl-carrierprotein- => CO2 + 3-oxodecanoyl-acp + ACP  (cytosol)
   Genes: BCPNCO_10345 or BCPNCO_18235 or BCPNCO_18260 or BCPNCO_19560

3. acetyl-CoA:[acyl-carrier-protein] S-acetyltransferase (rxn05349_c0), EC 2.3.1.180
   Acetyl-CoA + ACP <=> CoA + Acetyl-ACP  (cytosol)
   Genes: BCPNCO_18260

4. Acyl-[acyl-carrier-protein]:malonyl-[acyl-carrier-protein] C-acyltransferase (decarboxylating) (rxn05347_c0), EC 2.3.1.179, 2.3.1.41
   H+ + Malonyl-acyl-carrierprotein- + Acetyl-ACP => CO2 + ACP + Acetoacetyl-ACP  (cytosol)
   Genes: BCPNCO_10345 or BCPNCO_18235 or BCPNCO_18260 or BCPNCO_19560

5. Tetradecanoyl-[acyl-carrier protein]:malonyl-[acyl-carrier-protein] C-acyltransferase (decarboxylating) (rxn05344_c0), EC 2.3.1.179, 2.3.1.41
   H+ + Myristoyl-ACP + Malonyl-acyl-carrierprotein- => CO2 + ACP + 3-oxohexadecanoyl-acp  (cytosol)
   Genes: BCPNCO_10345 or BCPNCO_18235 or BCPNCO_18260 or BCPNCO_19560

6. dodecanoyl-[acyl-carrier-protein]:malonyl-[acyl-carrier-protein] C-acyltransferase (decarboxylating) (rxn05345_c0), EC 2.3.1.179, 2.3.1.41
   H+ + Dodecanoyl-ACP + Malonyl-acyl-carrierprotein- => CO2 + ACP + 3-oxotetradecanoyl-acp  (cytosol)
   Genes: BCPNCO_10345 or BCPNCO_18235 or BCPNCO_18260 or BCPNCO_19560

7. butyryl-[acyl-carrier protein]:malonyl-[acyl-carrier-protein] C-acyltransferase (decarboxylating) (rxn05346_c0), EC 2.3.1.179, 2.3.1.41
   H+ + Butyryl-ACP + Malonyl-acyl-carrierprotein- => CO2 + ACP + 3-Oxohexanoyl-[acp]  (cytosol)
   Genes: BCPNCO_10345 or BCPNCO_18235 or BCPNCO_18260 or BCPNCO_19560

8. Decanoyl-[acyl-carrier protein]:malonyl-[acyl-carrier-protein] C-acyltransferase (decarboxylating) (rxn05348_c0), EC 2.3.1.179, 2.3.1.41
   H+ + Decanoyl-ACP + Malonyl-acyl-carrierprotein- => CO2 + ACP + 3-oxododecanoyl-acp  (cytosol)
   Genes: BCPNCO_10345 or BCPNCO_18235 or BCPNCO_18260 or BCPNCO_19560

9. hexanoyl-[acyl-carrier protein]:malonyl-[acyl-carrier-protein] C-acyltransferase (decarboxylating) (rxn05350_c0), EC 2.3.1.179, 2.3.1.41
   H+ + Hexanoyl-ACP + Malonyl-acyl-carrierprotein- => CO2 + ACP + 3-oxooctanoyl-acp  (cytosol)
   Genes: BCPNCO_10345 or BCPNCO_18235 or BCPNCO_18260 or BCPNCO_19560

10. Acetyl-CoA:carbon-dioxide ligase (ADP-forming) (rxn06673_c0), EC 2.1.3.15
   Acetyl-CoA + Carboxybiotin-carboxyl-carrier protein => Malonyl-CoA + Holo-[carboxylase]  (cytosol)
   Genes: BCPNCO_18215

11. beta-ketoacyl-ACP synthase (2) (rxn08766_c0), EC 2.3.1.180
   H+ + Acetyl-CoA + Malonyl-acyl-carrierprotein- => CO2 + CoA + Acetoacetyl-ACP  (cytosol)
   Genes: BCPNCO_18260

Genes: BCPNCO_18215, BCPNCO_10345, BCPNCO_18235, BCPNCO_18260, BCPNCO_19560